One subsystem of Path2Models BMID000000141039, a genome-scale metabolic model of Agrobacterium sp. (strain H13-3): 1 reaction and 7 genes.
The model assigns no subsystems; reactions are grouped by the KEGG pathway of their KEGG reaction, so a group may be only a fragment of its pathway. Arrows are two-way because the pipeline did not curate directions.

- H(+) + malonyl-CoA(5-) + ADP + phosphate <=> acetyl-CoA(4-) + ATP + bicarbonate in the intracellular. Acetyl-CoA:carbon-dioxide ligase (ADP-forming) (EC 6.4.1.2), encoded by AGROH133_02826 or AGROH133_05773 or AGROH133_05774 or AGROH133_11964 or AGROH133_12506 or AGROH133_12507 or AGROH133_12460. KEGG R00742.

Genes: AGROH133_02826, AGROH133_05773, AGROH133_05774, AGROH133_11964, AGROH133_12506, AGROH133_12507, AGROH133_12460

Subsystem: Aflatoxin biosynthesis